Pathway: D-Amino acid metabolism - Stenotrophomonas sp. P2112
KEGG pathway stez00470
Organism: Stenotrophomonas sp. P2112 (Prokaryotes > Bacteria > other Gammaproteobacteria > Stenotrophomonas)
Derived from the reference map by orthology, which does not show that the pathway is active here.
Only part of this genome's gene assignments is listed here.
Class: Metabolism > Metabolism of other amino acids

Reactions:
  L-Alanine <=> D-Alanine (R00401, EC 5.1.1.1). Catalysed by alanine racemase: alr (ACEPA4_02445).
  LL-2,6-Diaminoheptanedioate <=> meso-2,6-Diaminoheptanedioate (R02735, EC 5.1.1.7). Catalysed by diaminopimelate epimerase: dapF (ACEPA4_17280).
